One subsystem of AGORA2 Enterococcus faecalis Merz96, a genome-scale metabolic model of Enterococcus faecalis Merz96, version 2.01: 75 reactions and 57 genes.

- 2,3-cyclic UMP(1-) + Water => 3-UMP(2-) + proton in the cytosol. 2,3-Cyclic UMP 3-nucleotidohydrolase (EC 3.1.4.16), encoded by EFGG_RS10210 or WP_002368302.1 or EFGG_RS12630. MetaNetX MNXR34.
- 2,3-Cyclic CMP + Water => 3-cmp + proton in the cytosol. 2,3-Cyclic CMP 3-nucleotidohydrolase (EC 3.1.4.16), encoded by EFGG_RS12630 or WP_002368302.1 or EFGG_RS10210. MetaNetX MNXR35.
- 2,3-Cyclic AMP + Water => 3-AMP(2-) + proton in the cytosol. 2,3-Cyclic AMP 3-nucleotidohydrolase (EC 3.1.4.16), encoded by EFGG_RS10210 or EFGG_RS12630 or WP_002368302.1. MetaNetX MNXR36.
- 2,3-Cyclic GMP + Water => 3-GMP + proton in the cytosol. 2,3-Cyclic GMP 3-nucleotidohydrolase (EC 3.1.4.16), encoded by EFGG_RS10210 or WP_002368302.1 or EFGG_RS12630. MetaNetX MNXR37.
- AMP + ATP <=> 2 ADP in the cytosol. Adenylate Kinase (EC 2.7.4.3), encoded by 565645.4.1052_17.peg. Rhea 12976; KEGG R00127; MetaNetX MNXR95450.
- AMP + GTP <=> ADP + GDP in the cytosol. Adentylate Kinase (GTP) (EC 2.7.4.10, 2.7.4.4), encoded by 565645.4.1052_17.peg. MetaNetX MNXR95452.
- ATP => 3,5-cyclic AMP(1-) + Diphosphate in the cytosol. Adenylate Cyclase (EC 4.6.1.1), encoded by (WP_002368841.1 or EFGG_RS14150) or (WP_002368841.1 or EFGG_RS14150). Rhea 15392; KEGG R00089; MetaNetX MNXR95444.
- ADPribose + Water => AMP + 2 proton + alpha-D-Ribose 5-phosphate in the cytosol. ADPribose Diphosphatase (EC 3.6.1.13), encoded by WP_002368827.1 or EFGG_RS14035. MetaNetX MNXR95480.
- Water + adenosine 3,5-bismonophosphate(4-) => AMP + hydrogenphosphate in the cytosol. 3, 5-Bisphosphate Nucleotidase (EC 3.1.3.7, 3.1.3.97), no gene assigned. Rhea 10043; KEGG R00188; MetaNetX MNXR96321.
- ATP + Cytidine => ADP + CMP + proton in the cytosol. ATPcytidine 5-Phosphotransferase (EC 2.7.1.213, 2.7.1.48), encoded by EFGG_RS08675 or WP_002355702.1. Rhea 24677; KEGG R00513; MetaNetX MNXR97041.
- Cytidine + GTP => CMP + GDP + proton in the cytosol. cytidine kinase (GTP) (EC 2.7.1.213, 2.7.1.48), encoded by EFGG_RS08675 or WP_002355702.1. Rhea 28165; KEGG R00517; MetaNetX MNXR97042.
- ATP + CMP <=> ADP + CDP in the cytosol. Cytidylate Kinase (CMP) (EC 2.7.4.14, 2.7.4.25), encoded by EFGG_RS18455 or WP_002357612.1. Rhea 11603; KEGG R00512; MetaNetX MNXR97047.
- AMP + CTP <=> ADP + CDP in the cytosol. adenylate kinase (CTP), encoded by 565645.4.1052_17.peg.
- ATP + CDP <=> ADP + CTP in the cytosol. Nucleoside-Diphosphate Kinase (ATP:CDP) (EC 2.7.4.6), encoded by EFGG_RS09985 or WP_002381321.1. Rhea 25240; KEGG R00570; MetaNetX MNXR101936.
- CTP + Reduced thioredoxin => dCTP + Water + Oxidized thioredoxin in the cytosol. ribonucleoside-triphosphate reductase (CTP) (EC 1.17.4.2), encoded by EFGG_RS13775. KEGG R02022; MetaNetX MNXR104076.
- AMP + dCTP <=> ADP + dCDP in the cytosol. adenylate kinase (dCTP), encoded by 565645.4.1052_17.peg.
- ATP + dCMP <=> ADP + dCDP in the cytosol. Cytidylate Kinase (dCMP) (EC 2.7.4.13, 2.7.4.14, 2.7.4.25), encoded by WP_002357612.1 or EFGG_RS18455. Rhea 25097; KEGG R01665; MetaNetX MNXR97053.
- ATP + dCDP <=> ADP + dCTP in the cytosol. Nucleoside-Diphosphate Kinase (ATP:dCDP) (EC 2.7.4.6), encoded by EFGG_RS09985 or WP_002381321.1. Rhea 27681; KEGG R02326; MetaNetX MNXR101939.
- CDP + Reduced thioredoxin => dCDP + Water + Oxidized thioredoxin in the cytosol. Ribonucleoside-Diphosphate Reductase (CDP) (EC 1.17.4.1), encoded by EFGG_RS07240 and EFGG_RS07235 and (EFGG_RS07245 or EFGG_RS18750). KEGG R02024; MetaNetX MNXR104064.
- ATP + Deoxyuridine => ADP + dUMP + proton in the cytosol. Deoxyuridine Kinase (ATP:Deoxyuridine) (EC 2.7.1.145, 2.7.1.21), encoded by WP_002356618.1 or EFGG_RS14800. Rhea 28209; KEGG R02099; MetaNetX MNXR97817.
- dUMP + 5,10-Methylenetetrahydrofolate => 7,8-Dihydrofolate + dTMP in the cytosol. Thymidylate Synthase (EC 2.1.1.45), encoded by 565645.4.1950_20.peg. KEGG R02101; MetaNetX MNXR104889.
- ATP + dTMP => ADP + dTDP in the cytosol. DTMP Kinase (EC 2.7.4.12, 2.7.4.13, 2.7.4.9), encoded by WP_002356366.1 or EFGG_RS13725. Rhea 13520; KEGG R02094; MetaNetX MNXR97804.
- AMP + dTTP <=> ADP + dTDP in the cytosol. adenylate kinase (dTTP), encoded by 565645.4.1052_17.peg.
- ATP + dTDP <=> ADP + dTTP in the cytosol. Nucleoside-Diphosphate Kinase (ATP:dTDP) (EC 2.7.4.6), encoded by EFGG_RS09985 or WP_002381321.1. Rhea 27685; KEGG R02093; MetaNetX MNXR101937.
- ATP + dUMP <=> ADP + dUDP in the cytosol. ATP:dUMP Phosphotransferase (EC 3.2.1.18), encoded by WP_002354915.1 or EFGG_RS11230 or EFGG_RS14610 or WP_002389817.1. MetaNetX MNXR70065.
- AMP + dUTP <=> ADP + dUDP in the cytosol. adenylate kinase (dUTP), encoded by 565645.4.1052_17.peg.
- ATP + dUDP <=> ADP + dUTP in the cytosol. Nucleoside-Diphosphate Kinase (ATP:dUDP) (EC 2.7.4.6), encoded by EFGG_RS09985 or WP_002381321.1. Rhea 28585; KEGG R02331; MetaNetX MNXR101938.
- Deoxyuridine + hydrogenphosphate <=> 2-Deoxy-D-ribose 1-phosphate + uracil in the cytosol. Deoxyuridine Phosphorylase (EC 2.4.2.1, 2.4.2.2, 2.4.2.3, 2.4.2.4), encoded by (EFGG_RS12285 or EFGG_RS12280) or (WP_002368572.1 or EFGG_RS12335) or (WP_002356180.1 or WP_002359338.1). Rhea 22827; KEGG R02484; MetaNetX MNXR97818.
- Water + Inosine => Hypoxanthine + D-ribose in the cytosol. Inosine hydrolase (EC 3.2.2.8), encoded by EFGG_RS16700 or WP_002368899.1. MetaNetX MNXR69281.
- Water + Hypoxanthine + Nicotinamide adenine dinucleotide => proton + Nicotinamide adenine dinucleotide - reduced + Xanthine in the cytosol. hypoxanthine dehydrogenase (EC 1.17.1.4), encoded by EFGG_RS14730 or EFGG_RS14730. Rhea 24673; KEGG R01768; MetaNetX MNXR100747.
- hydrogenphosphate + xanthosine <=> alpha-D-Ribose 1-phosphate + Xanthine in the cytosol. Purine-Nucleoside Phosphorylase (Xanthosine) (EC 2.4.2.-, 2.4.2.1), encoded by (EFGG_RS12280 or EFGG_RS12285) or (WP_002359338.1 or WP_002356180.1). Rhea 27641; KEGG R02297; MetaNetX MNXR103349.
- Adenosine + hydrogenphosphate <=> Adenine + alpha-D-Ribose 1-phosphate in the cytosol. Purine-Nucleoside Phosphorylase (Adenosine) (EC 2.4.2.1), encoded by (EFGG_RS12285 or EFGG_RS12280) or (WP_002359338.1 or WP_002356180.1). Rhea 27645; KEGG R01561; MetaNetX MNXR103343.
- Adenine + Water + proton => Hypoxanthine + Ammonium in the cytosol. adenine deaminase (EC 3.5.4.2), encoded by EFGG_RS19665 or WP_002390123.1. Rhea 23691; KEGG R01244; MetaNetX MNXR95443.
- ATP + GDP <=> ADP + GTP in the cytosol. Nucleoside-Diphosphate Kinase (ATP:GDP) (EC 2.7.4.6), encoded by EFGG_RS09985 or WP_002381321.1. Rhea 27689; KEGG R00330; MetaNetX MNXR96119.
- ATP + dIDP <=> ADP + dITP(4-) in the cytosol. Nucleoside-Diphosphate Kinase (ATP:DIDP) (EC 2.7.4.6), encoded by WP_002381321.1. Rhea 30942; KEGG R03530; MetaNetX MNXR101934.
- ATP + UDP <=> ADP + UTP in the cytosol. Nucleoside-Diphosphate Kinase (ATP:UDP) (EC 2.7.4.6), encoded by 565645.4.498_16.peg. Rhea 25101; KEGG R00156; MetaNetX MNXR101935.
- ATP + Ammonium + UTP => ADP + CTP + 2 proton + hydrogenphosphate in the cytosol. CTP Synthase (NH3) (EC 6.3.4.2), encoded by EFGG_RS20045. Rhea 16600; KEGG R00571; MetaNetX MNXR96944.
- Cytidine + UTP => CMP + proton + UDP in the cytosol. UTPcytidine 5-phosphotransferase (EC 2.7.1.48), encoded by EFGG_RS08675 or WP_002355702.1. MetaNetX MNXR73672.
- Reduced thioredoxin + UTP => dUTP + Water + Oxidized thioredoxin in the cytosol. ribonucleoside-triphosphate reductase (UTP) (EC 1.17.4.2), encoded by EFGG_RS13775. KEGG R02023; MetaNetX MNXR104079.
- AMP + UTP <=> ADP + UDP in the cytosol. Uridine triphosphate:AMP phosphotransferase (EC 2.7.4.10), encoded by 565645.4.1052_17.peg. MetaNetX MNXR73615.
- ATP + Nucleoside phosphate <=> ADP + Nucleoside diphosphate in the cytosol. ATP:nucleoside-phosphate phosphotransferase, encoded by WP_002354915.1 or EFGG_RS14610 or EFGG_RS11230 or WP_002389817.1.
- AMP + Water => Adenosine + hydrogenphosphate in the cytosol. 5-Nucleotidase (AMP) (EC 3.1.3.5), encoded by WP_025186759.1 or EFGG_RS12630 or WP_002386325.1. Rhea 29378; KEGG R00183; MetaNetX MNXR102037.
- Adenosine + ATP => ADP + AMP + proton in the cytosol. Adenosine Kinase (EC 2.7.1.20, 2.7.1.74), encoded by EFGG_RS08925 or WP_002390402.1. Rhea 20827; KEGG R00185; MetaNetX MNXR95456.
- ADP + Reduced thioredoxin => dADP + Water + Oxidized thioredoxin in the cytosol. Ribonucleoside-Diphosphate Reductase (ADP) (EC 1.17.4.1), encoded by EFGG_RS07235 and (EFGG_RS18750 or EFGG_RS07245) and EFGG_RS07240. KEGG R02017; MetaNetX MNXR104060.
- AMP + dATP <=> ADP + dADP in the cytosol. adenylate kinase (dATP), encoded by 565645.4.1052_17.peg.
- dATP + GMP <=> dADP + GDP in the cytosol. guanylate kinase (GMPdATP) (EC 2.7.4.8), encoded by WP_002354915.1 or EFGG_RS14610 or EFGG_RS11230 or WP_002389817.1. MetaNetX MNXR69139.
- ATP + dADP <=> ADP + dATP in the cytosol. Nucleoside-Diphosphate Kinase (ATP:dADP) (EC 2.7.4.6), encoded by EFGG_RS09985 or WP_002381321.1. Rhea 27677; KEGG R01137; MetaNetX MNXR101940.
- ATP + dAMP(2-) <=> ADP + dADP in the cytosol. ATP:AMP Phosphotransferase Ec:2.7.4.11, encoded by EFGG_RS12095 or WP_002356223.1. MetaNetX MNXR68634.
- GDP + Reduced thioredoxin => dGDP + Water + Oxidized thioredoxin in the cytosol. Ribonucleoside-Diphosphate Reductase (GDP) (EC 1.17.4.1), encoded by EFGG_RS07240 and EFGG_RS07235 and (EFGG_RS07245 or EFGG_RS18750). KEGG R02019; MetaNetX MNXR104062.
- AMP + dGTP <=> ADP + dGDP in the cytosol. adenylate kinase (dGTP), encoded by 565645.4.1052_17.peg.
- ATP + dGMP <=> ADP + dGDP in the cytosol. Deoxyguanylate Kinase (dGMP:ATP) (EC 2.7.4.12, 2.7.4.13, 2.7.4.8), encoded by (WP_002389817.1 or WP_002354915.1 or EFGG_RS11230 or EFGG_RS14610) or (WP_002354915.1 or EFGG_RS14610 or EFGG_RS11230 or WP_002389817.1). Rhea 12700; KEGG R02090; MetaNetX MNXR97320.
- ATP + dGDP <=> ADP + dGTP in the cytosol. Nucleoside-Diphosphate Kinase (ATP:dGDP) (EC 2.7.4.6), encoded by EFGG_RS09985 or WP_002381321.1. Rhea 27693; KEGG R01857; MetaNetX MNXR96118.
- dGTP + Water => Deoxyguanosine + triphosphate(5-) in the cytosol. Nucleoside triphosphate tripolyhydrolase (EC 3.1.5.1), encoded by WP_002369181.1. MetaNetX MNXR69563.
- ATP + Deoxyguanosine => ADP + dGMP + proton in the cytosol. ATP:Deoxyguanosine 5-Phosphotransferase (EC 2.7.1.113), encoded by (EFGG_RS08285 and (WP_002355594.1 or EFGG_RS08285)) or EFGG_RS08285. MetaNetX MNXR1527.
- dGMP + Water => Deoxyguanosine + hydrogenphosphate in the cytosol. 5-Nucleotidase (dGMP) (EC 3.1.3.5, 3.1.3.89), encoded by EFGG_RS12630 or WP_025186759.1 or WP_002386325.1. Rhea 29382; KEGG R01968; MetaNetX MNXR102038.
- AMP + triphosphate(5-) <=> ADP + Diphosphate in the cytosol. adenylate kinase (Inorganic triphosphate) (EC 2.7.4.3), encoded by EFGG_RS12095 or WP_002356223.1. MetaNetX MNXR480.
- Reduced thioredoxin + UDP => dUDP + Water + Oxidized thioredoxin in the cytosol. Ribonucleoside-Diphosphate Reductase (UDP) (EC 1.17.4.1), encoded by EFGG_RS07240 and (EFGG_RS07245 or EFGG_RS18750) and EFGG_RS07235. KEGG R02018; MetaNetX MNXR104066.
- ATP + Reduced thioredoxin => dATP + Water + Oxidized thioredoxin in the cytosol. ribonucleoside-triphosphate reductase (ATP) (EC 1.17.4.2), encoded by EFGG_RS13775. KEGG R02014; MetaNetX MNXR104070.
- GTP + Reduced thioredoxin => dGTP + Water + Oxidized thioredoxin in the cytosol. ribonucleoside-triphosphate reductase (GTP) (EC 1.17.4.2), encoded by EFGG_RS13775. KEGG R02020; MetaNetX MNXR104073.
- ATP + Thymidine => ADP + dTMP + proton in the cytosol. Thymidine Kinase (ATP:Thymidine) (EC 2.7.1.145, 2.7.1.21), encoded by WP_002356618.1 or EFGG_RS14800. KEGG R01567; MetaNetX MNXR104885.
- ATP + UMP <=> ADP + UDP in the cytosol. UMP Kinase (EC 2.7.4.14, 2.7.4.22, 2.7.4.4), encoded by (WP_002356223.1 or EFGG_RS12095) or (WP_002389817.1 or WP_002354915.1 or EFGG_RS14610 or EFGG_RS11230). KEGG R00158; MetaNetX MNXR105118.
- L-aspartate + GTP + IMP => N6-(1,2-Dicarboxyethyl)-AMP + GDP + 2 proton + hydrogenphosphate in the cytosol. Adenylosuccinate Synthase (EC 6.3.4.4), encoded by 565645.4.1201.peg. Rhea 15756; KEGG R01135; MetaNetX MNXR95495.
- Cytidine + ITP(3-) => CMP + proton + IDP(3-) in the cytosol. ITPcytidine 5-phosphotransferase (EC 2.7.4.14), encoded by WP_002357612.1 or EFGG_RS18455. MetaNetX MNXR73711.
- ATP + IDP(3-) <=> ADP + ITP(3-) in the cytosol. Nucleoside-Diphosphate Kinase (ATP:IDP) (EC 2.7.4.6), encoded by EFGG_RS09985 or WP_002381321.1. Rhea 30350; KEGG R00722; MetaNetX MNXR101941.
- 2-deoxyadenosine + Water + proton => Deoxyinosine + Ammonium in the cytosol. Deoxyadenosine Deaminase (EC 3.5.4.4), encoded by WP_002368573.1 or EFGG_RS12345. Rhea 28193; KEGG R02556; MetaNetX MNXR97076.
- ATP + 2-deoxyadenosine => ADP + dAMP(2-) + proton in the cytosol. Deoxyadenosine Kinase (EC 2.7.1.145, 2.7.1.74, 2.7.1.76), encoded by EFGG_RS08285 and (WP_002355594.1 or EFGG_RS08285). Rhea 23455; KEGG R02089; MetaNetX MNXR97079.
- dAMP(2-) + Water => 2-deoxyadenosine + hydrogenphosphate in the cytosol. 5-Nucleotidase (dAMP) (EC 3.1.3.5, 3.1.3.89), encoded by WP_002386325.1 or EFGG_RS12630 or WP_025186759.1. Rhea 29374; KEGG R02088; MetaNetX MNXR102036.
- ATP + GMP <=> ADP + GDP in the cytosol. Guanylate Kinase (GMP:ATP) (EC 2.7.4.8), encoded by (WP_002389817.1 or EFGG_RS14610 or EFGG_RS11230 or WP_002354915.1) or (WP_002389817.1 or WP_002354915.1 or EFGG_RS14610 or EFGG_RS11230). Rhea 20783; KEGG R00332; MetaNetX MNXR100144.
- GMP + 2 proton + Nicotinamide adenine dinucleotide phosphate - reduced => IMP + Nicotinamide adenine dinucleotide phosphate + Ammonium in the cytosol. GMP Reductase (EC 1.7.1.7), encoded by 565645.4.1359.peg. Rhea 17188; KEGG R01134; MetaNetX MNXR100382.
- Water + IMP + Nicotinamide adenine dinucleotide => proton + Nicotinamide adenine dinucleotide - reduced + Xanthosine 5-phosphate in the cytosol. IMP Dehydrogenase (EC 1.1.1.205), encoded by 565645.4.1106_19.peg or 565645.4.1619_19.peg. Rhea 11711; KEGG R01130; MetaNetX MNXR100830.
- ATP + L-glutamine + Water + Xanthosine 5-phosphate => AMP + L-glutamate + GMP + 2 proton + Diphosphate in the cytosol. GMP Synthase (EC 6.3.5.2), encoded by 565645.4.1292_17.peg. Rhea 11683; KEGG R01231; MetaNetX MNXR100384.
- GMP + Water => Guanosine + hydrogenphosphate in the cytosol. 5-Nucleotidase (GMP) (EC 3.1.3.5), encoded by EFGG_RS12630 or WP_025186759.1 or WP_002386325.1. Rhea 27717; KEGG R01227; MetaNetX MNXR100381.
- Guanosine + Water => Guanine + D-ribose in the cytosol. Guanosine ribohydrolase (EC 3.2.2.1), encoded by WP_002368899.1 or EFGG_RS16700. MetaNetX MNXR69180.
- Water + Xanthosine 5-phosphate => hydrogenphosphate + xanthosine in the cytosol. 5-Nucleotidase (XMP) (EC 3.1.3.5), encoded by WP_025186759.1 or EFGG_RS12630 or WP_002386325.1. Rhea 28533; KEGG R02719; MetaNetX MNXR102029.
- Water + xanthosine => D-ribose + Xanthine in the cytosol. Xanthosine hydrolase (EC 3.2.2.8), encoded by WP_002368899.1 or EFGG_RS16700. MetaNetX MNXR70077.

Subsystem: Nucleotide interconversion